Phenylalanine metabolism in an organism or community that the file does not name
Subsystem of Sulfadiazine-degrading microbial community (Dengtongchu/Community_gsmm), a genome-scale metabolic model of an organism or community that the file does not name. It holds 20 reactions and 21 genes.
The model file names no subsystems; reactions are grouped by the subsystem or pathway that their identifiers have in BiGG, VMH, KEGG or MetaCyc, so a group may be only a fragment of its pathway.

1. 3-hydroxycinnamate hydroxylase, EC 1.14.13.127
   3-hydroxycinnamic acid + H+ + NADH + O2 -> 2,3-dihydroxicinnamic acid + H2O + NAD+  (cytosol)
   Genes: G_XPP27388_1

2. 2,3-dihydroxycinnamate 1,2-dioxygenase, EC 1.13.11.16
   2,3-dihydroxicinnamic acid + O2 -> H+ + 2-hydroxy-6-ketononatrienedioate  (cytosol)

3. 3-(3-hydroxy-phenyl)propionate hydroxylase, EC 1.14.13.127
   3-(3-hydroxy-phenyl)propionate + H+ + NADH + O2 -> 3-(2,3-Dihydroxyphenyl)propanoate + H2O + NAD+  (cytosol)
   Genes: G_XPP27388_1

4. 2,3-dihydroxypheylpropionate 1,2-dioxygenase, EC 1.13.11.16
   3-(2,3-Dihydroxyphenyl)propanoate + O2 -> H+ + 2-Hydroxy-6-oxonona-2,4-diene-1,9-dioate  (cytosol)

5. 3-oxoadipyl-CoA thiolase, EC 2.3.1.16, 2.3.1.174
   CoA + 3-Oxoadipyl-CoA -> Acetyl-CoA + Succinyl-CoA  (cytosol)
   Genes: G_XPP26853_1

6. 4-hydroxy-2-oxopentanoate aldolase, EC 4.1.2.n4, 4.1.3.39
   4-Hydroxy-2-oxopentanoate -> Acetaldehyde + Pyruvate  (cytosol)

7. Phenethylamine oxidase, EC 1.4.3.21, 1.4.3.22, 1.4.3.4, 1.4.3.6
   H2O + O2 + Phenethylamine -> Hydrogen peroxide + Ammonium + Phenylacetaldehyde  (periplasm)
   Genes: G_XPP26367_1

8. Phenylalanine transaminase, EC 2.6.1.1, 2.6.1.5, 2.6.1.57, 2.6.1.9
   2-Oxoglutarate + L-Phenylalanine <-> L-Glutamate + Phenylpyruvate  (cytosol)
   Genes: G_XPP26058_1 or G_XPP26766_1 or G_XPP27301_1

9. L-Phenylalanine carboxy-lyase, EC 4.1.1.28, 4.1.1.53
   H+ + L-Phenylalanine -> CO2 + Phenethylamine  (cytosol)
   Genes: G_XPP27783_1

10. Phenethylamine oxidase, EC 1.4.3.21, 1.4.3.22, 1.4.3.4, 1.4.3.6
   H2O + O2 + Phenethylamine -> Hydrogen peroxide + Ammonium + Phenylacetaldehyde  (cytosol)
   Genes: G_XPP26152_1

11. Aldehyde dehydrogenase (phenylacetaldehyde, NAD), EC 1.2.1.39, 1.2.1.5
   H2O + NAD+ + Phenylacetaldehyde <-> 2 H+ + NADH + Phenylacetic acid  (cytosol)
   Genes: G_XPP26136_1 or G_XPP26215_1 or G_XPP27807_1

12. Phenylacetate-CoA ligase, EC 6.2.1.30
   ATP + CoA + Phenylacetic acid -> AMP + Phenylacetyl-CoA + Diphosphate  (cytosol)
   Genes: G_XPP26858_1

13. 3-hydroxyadipyl-CoA dehydrogenase (NAD+), EC 1.1.1.157, 1.1.1.35
   (3S)-3-Hydroxyadipyl-CoA + NAD+ <-> H+ + NADH + 3-Oxoadipyl-CoA  (cytosol)

14. 3-oxoadipyl-CoA thiolase, EC 2.3.1.16, 2.3.1.174
   CoA + 3-Oxoadipyl-CoA -> Acetyl-CoA + Succinyl-CoA  (cytosol)
   Genes: G_XPB96162_1 or G_XPB96228_1

15. Phenylalanine transaminase, EC 2.6.1.1, 2.6.1.5, 2.6.1.57, 2.6.1.9
   2-Oxoglutarate + L-Phenylalanine <-> L-Glutamate + Phenylpyruvate  (cytosol)
   Genes: G_XPB94513_1

16. Phenylpyruvate:oxygen oxidoreductase (hydroxylating,decarboxylating), EC 1.13.11.27
   O2 + Phenylpyruvate -> 2-Hydroxyphenylacetate + CO2  (cytosol)
   Genes: G_XPB93368_1

17. L-Phenylalanine carboxy-lyase, EC 4.1.1.28, 4.1.1.53
   H+ + L-Phenylalanine -> CO2 + Phenethylamine  (cytosol)
   Genes: G_XPB92646_1

18. Phenethylamine oxidase, EC 1.4.3.21, 1.4.3.22, 1.4.3.4, 1.4.3.6
   H2O + O2 + Phenethylamine -> Hydrogen peroxide + Ammonium + Phenylacetaldehyde  (cytosol)
   Genes: G_XPB95400_1

19. Aldehyde dehydrogenase (phenylacetaldehyde, NAD), EC 1.2.1.39, 1.2.1.5
   H2O + NAD+ + Phenylacetaldehyde <-> 2 H+ + NADH + Phenylacetic acid  (cytosol)
   Genes: G_XPB94449_1 or G_XPB95484_1

20. Phenylacetate-CoA ligase, EC 6.2.1.30
   ATP + CoA + Phenylacetic acid -> AMP + Phenylacetyl-CoA + Diphosphate  (cytosol)
   Genes: G_XPB95788_1

Genes: G_XPP27388_1, G_XPP26853_1, G_XPP26136_1, G_XPP26215_1, G_XPP27807_1, G_XPP26858_1, G_XPP26152_1, G_XPP26367_1, G_XPP26058_1, G_XPP26766_1, G_XPP27301_1, G_XPP27783_1, G_XPB96162_1, G_XPB96228_1, G_XPB94449_1, G_XPB95484_1, G_XPB95788_1, G_XPB95400_1, G_XPB94513_1, G_XPB92646_1, G_XPB93368_1